# Viral life cycle - HIV-1 - Burkholderia pseudomallei 668
KEGG pathway bpd03250
Organism: Burkholderia pseudomallei 668 (Prokaryotes > Bacteria > Betaproteobacteria > Burkholderia)
Derived from the reference map by orthology, which does not show that the pathway is active here.
Class: Genetic Information Processing > Information processing in viruses

## Genes
- ppiA (BURPS668_2547): peptidyl-prolyl cis-trans isomerase A [K03767; EC 5.2.1.8]
